One subsystem of AGORA2 Helicobacter pylori Hp M2, a genome-scale metabolic model of Helicobacter pylori Hp M2, version 2.01: 4 reactions and 2 genes.
Reactions are grouped by the subsystem they have in other AGORA2 strains.

reaction | equation | compartment | EC | gene rule | PMID
Chloramphenicol Microbiota nitroreduction | Chloramphenicol + H+ + NADPH ⇌ H2O + NADP+ + Nitrosochloramphenicol | cytoplasm | - | 992118.3.795.peg or 992118.3.796.peg | -
Cytochrome Cbb3 oxidase (Ubiquinol), periplasmatic | 4 H+ [cytoplasm] + 0.5 O2 [cytoplasm] + Ubiquinol-8 [cytoplasm] → H2O [cytoplasm] + 4 H+ [periplasm] + Ubiquinone-8 [cytoplasm] | several | - | - | -
Clonazepam Microbiota nitroreduction | Clonazepam + 3 H+ + 3 NADPH ⇌ 7-Aminoclonazepam + 2 H2O + 3 NADP+ | cytoplasm | - | 992118.3.795.peg or 992118.3.796.peg | -
Nitrazepam Microbiota nitroreduction | 3 H+ + 3 NADPH + Nitrazepam, Benzalin, Neozepam ⇌ 7-Amino Nitrozepam + 2 H2O + 3 NADP+ | cytoplasm | - | 992118.3.795.peg or 992118.3.796.peg | -

Genes: 992118.3.795.peg, 992118.3.796.peg

Subsystem: Drug metabolism